Ubiquinone and other terpenoid-quinone biosynthesis in Streptococcus pneumoniae GA47597
Subsystem of AGORA2 Streptococcus pneumoniae GA47597, a genome-scale metabolic model of Streptococcus pneumoniae GA47597, version 2.01. It holds 21 reactions and 1 gene.

reaction | equation | compartment | EC | gene rule | PMID
2OMMBOX: oxidoreductase | 2-Octaprenyl-3-methyl-6-methoxy-1,4-benzoquinone + NADPH + O2 => H2O + NADP+ + 2-Octaprenyl-3-methyl-5-hydroxy-6-methoxy-1,4-benzoquinone | cytosol | 1.14.13.- | - | -
DMQMT2: 3-demethylubiquinone-9 3-o-methyltransferase | S-Adenosyl-L-methionine + 2-Octaprenyl-3-methyl-5-hydroxy-6-methoxy-1,4-benzoquinone <=> S-Adenosyl-L-homocysteine + Ubiquinone-8 | cytosol | 2.1.1.64 | - | -
AMMQT7rev: S-adenosylmethione:2-demthylmenaquinone methyltransferase (menaquinone 7), reversed | S-Adenosyl-L-homocysteine + H+ + Menaquinone 7 => 2-Demethylmenaquinone 7 + S-Adenosyl-L-methionine | cytosol | 2.1.1.163 | - | -
DHNAOT7: 1,4-dihydroxy-2-naphthoate polyprenyltransferase | 2-Demethylmenaquinone 7 + CO2 + NADH + Diphosphate => 1,4-Dihydroxy-2-naphthoate + all-trans-Heptaprenyl diphosphate + NAD+ | cytosol | 2.5.1.74 | - | -
DHNAOT4: 1,4-dihydroxy-2-naphthoate octaprenyltransferase | 1,4-Dihydroxy-2-naphthoate + H+ + all-trans-Octaprenyl diphosphate => 2-Demethylmenaquinol 8 + CO2 + Diphosphate | cytosol | 2.5.1.74 | - | -
AMMQT8r: S-adenosylmethione:2-demthylmenaquinone methyltransferase (menaquinone 8) | 2-Demethylmenaquinone 8 + S-Adenosyl-L-methionine <=> S-Adenosyl-L-homocysteine + H+ + Menaquinone 8 | cytosol | - | 760842.3.1495.peg | -
DMQMT: 3-Dimethylubiquinonol 3-methyltransferase | 2-Octaprenyl-3-methyl-5-hydroxy-6-methoxy-1,4-benzoquinol + S-Adenosyl-L-methionine => S-Adenosyl-L-homocysteine + H+ + Ubiquinol-8 | cytosol | 2.1.1.64 | - | -
OHPHM: 2-octaprenyl-6-hydroxyphenol methylase | 2-Octaprenyl-6-hydroxyphenol + S-Adenosyl-L-methionine => 2-Octaprenyl-6-methoxyphenol + S-Adenosyl-L-homocysteine + H+ | cytosol | 2.1.1.222, 2.1.1.64 | - | -
2OMPHH: 2-octaprenyl-6-methoxyphenol hydroxylase | 2-Octaprenyl-6-methoxyphenol + O2 => 2-Octaprenyl-6-methoxy-1,4-benzoquinone + H2O | cytosol | 1.14.13.- | - | -
OMPHHX3: 2-octaprenyl-6-methoxyphenol hydroxylase (anaerobic) | 2-Octaprenyl-6-methoxyphenol + 2 ATP + 3 H2O + NAD+ => 2-Octaprenyl-6-methoxy-1,4-benzoquinol + 2 ADP + 3 H+ + NADH + 2 phosphate | cytosol | 1.14.13.- | - | -
OMBZLM: 2-Octaprenyl-6-methoxy-benzoquinol methylase | 2-Octaprenyl-6-methoxy-1,4-benzoquinol + S-Adenosyl-L-methionine => 2-Octaprenyl-3-methyl-6-methoxy- 1,4-benzoquinol + S-Adenosyl-L-homocysteine + H+ | cytosol | 2.1.1.201 | - | -
OMMBLHX3: 2-Octaprenyl-3-methyl-6-methoxy-1,4-benzoquinol hydroxylase (anaerobic) | 2-Octaprenyl-3-methyl-6-methoxy- 1,4-benzoquinol + 2 ATP + 3 H2O + NAD+ => 2-Octaprenyl-3-methyl-5-hydroxy-6-methoxy-1,4-benzoquinol + 2 ADP + 3 H+ + NADH + 2 phosphate | cytosol | 1.14.13.- | - | -
CHRPL: Chorismate pyruvate lyase | chorismate => 4-hydroxybenzoate + Pyruvate | cytosol | 4.1.3.40 | - | -
HBZOPT: Hydroxybenzoate octaprenyltransferase | 4-hydroxybenzoate + all-trans-Octaprenyl diphosphate => 3-Octaprenyl-4-hydroxybenzoate + Diphosphate | cytosol | 2.5.1.39 | - | -
OPHBDC: Octaprenyl-hydroxybenzoate decarboxylase | 3-Octaprenyl-4-hydroxybenzoate + H+ => 2-Octaprenylphenol + CO2 | cytosol | 4.1.1.- | - | -
OPHHX3: 2-Octaprenylphenol hydroxylase (anaerobic) | 2-Octaprenylphenol + 2 ATP + 3 H2O + NAD+ => 2-Octaprenyl-6-hydroxyphenol + 2 ADP + 3 H+ + NADH + 2 phosphate | cytosol | - | - | -
2S6HCC: 2 succinyl 6 hydroxy 2 4 cyclohexadiene 1 carboxylate synthase | 2-Oxoglutarate + H+ + Isochorismate <=> 2-Succinyl-6-hydroxy-2,4-cyclohexadiene-1-carboxylate + CO2 + Pyruvate | cytosol | 4.2.99.20, 2.2.1.9 | - | -
SUCBZS: O-succinylbenzoate-CoA synthase | 2-Succinyl-6-hydroxy-2,4-cyclohexadiene-1-carboxylate => H2O + o-Succinylbenzoate | cytosol | 4.2.1.- | - | -
SUCBZL: o-succinylbenzoate-CoA ligase | ATP + CoA + o-Succinylbenzoate => AMP + Diphosphate + O-Succinylbenzoyl-CoA | cytosol | 6.2.1.26 | - | -
NPHS: naphthoate synthase | O-Succinylbenzoyl-CoA => CoA + 1,4-Dihydroxy-2-naphthoate | cytosol | 4.1.3.36 | - | -
ICHORS: isochorismate synthase | chorismate <=> Isochorismate | cytosol | 5.4.99.6 | - | -